One subsystem of gapfilled_cpd00220_c0 (C-CoMP-STC/GEM-mit1002), a genome-scale metabolic model of an organism or community that the file does not name: 12 reactions and 12 genes.
The model file names no subsystems; reactions are grouped by the subsystem or pathway that their identifiers have in BiGG, VMH, KEGG or MetaCyc, so a group may be only a fragment of its pathway.

1. (S)-malate:NAD+ oxidoreductase, EC 1.1.1.299, 1.1.1.37
   NAD + L-Malate <-> NADH + Oxaloacetate + H+  (cytosol)
   Genes: 3380

2. acetyl-CoA:oxaloacetate C-acetyltransferase (thioester-hydrolysing), EC 2.3.3.1, 2.3.3.16, 2.3.3.3
   H2O + Acetyl-CoA + Oxaloacetate -> CoA + H+ + Citrate  (cytosol)
   Genes: 1864

3. citrate hydro-lyase (cis-aconitate-forming), EC 4.2.1.3, 4.2.1.4
   Citrate <-> H2O + cis-Aconitate  (cytosol)
   Genes: 747 or 754 or 362

4. isocitrate hydro-lyase (cis-aconitate-forming), EC 4.2.1.3
   Isocitrate <-> H2O + cis-Aconitate  (cytosol)
   Genes: 747 or 754 or 362

5. Succinate:CoA ligase (ADP-forming), EC 6.2.1.5
   ATP + CoA + Succinate -> ADP + Phosphate + Succinyl-CoA  (cytosol)
   Genes: 1872 and 1871

6. succinyl-CoA:enzyme N6-(dihydrolipoyl)lysine S-succinyltransferase, EC 2.3.1.61
   Succinyl-CoA + Dihydrolipoamide <-> CoA + S-Succinyldihydrolipoamide  (cytosol)
   Genes: 1870

7. 3-Carboxy-1-hydroxypropyl-ThPP:lipoamde, EC 1.2.4.2
   Lipoamide + 3-Carboxy-1-hydroxypropyl-ThPP <-> TPP + S-Succinyldihydrolipoamide  (cytosol)
   Genes: 1869

8. 2-Oxoglutarate:Thiamin diphosphate 2-oxidoreductase(decarboxylating, EC 1.2.4.2
   2-Oxoglutarate + TPP + H+ -> CO2 + 3-Carboxy-1-hydroxypropyl-ThPP  (cytosol)
   Genes: 1869

9. (S)-malate hydro-lyase (fumarate-forming), EC 4.2.1.2
   L-Malate <-> H2O + Fumarate  (cytosol)
   Genes: 1930 or 3061

10. Isocitrate:NADP+ oxidoreductase (decarboxylating), EC 1.1.1.42
   NADP + Isocitrate <-> NADPH + H+ + Oxalosuccinate  (cytosol)
   Genes: 1754

11. oxalosuccinate carboxy-lyase (2-oxoglutarate-forming), EC 1.1.1.42, 4.1.1.-
   H+ + Oxalosuccinate -> CO2 + 2-Oxoglutarate  (cytosol)
   Genes: 1754

12. Isocitrate:NAD+ oxidoreductase (decarboxylating), EC 1.1.1.286, 1.1.1.41
   NAD + Isocitrate -> NADH + CO2 + 2-Oxoglutarate  (cytosol)

Genes: 1754, 1869, 1870, 3380, 1872, 1871, 1930, 3061, 747, 754, 362, 1864

Subsystem: Citrate cycle (TCA cycle)